One subsystem of Model Exported from COBRA Toolbox (saranicolesousa/Project), a genome-scale metabolic model of Lactiplantibacillus plantarum WCFS1: 12 reactions and 15 genes.
The model file names no subsystems; reactions are grouped by the subsystem or pathway that their identifiers have in BiGG, VMH, KEGG or MetaCyc, so a group may be only a fragment of its pathway.

- L Glutamate 5 phosphate + H + Nicotinamide adenine dinucleotide phosphate reduced => L Glutamate 5 semialdehyde + NADP+ + Phosphate in the cytosol. glutamate 5 semialdehyde dehydrogenase (EC 1.2.1.41), encoded by COBRAProtein153.
- L Glutamate 5 semialdehyde <=> 1 Pyrroline 5 carboxylate + H2O + H in the cytosol. L glutamate 5 semialdehyde dehydratase spontaneous, no gene assigned.
- 1 Pyrroline 5 carboxylate + 2 H + Nicotinamide adenine dinucleotide phosphate reduced <=> NADP+ + L Proline in the cytosol. pyrroline 5 carboxylate reductase (EC 1.5.1.2), encoded by COBRAProtein657.
- 4 Aminobutanoate + 2 Oxoglutarate => L Glutamate + Succinic semialdehyde in the cytosol. 4 aminobutyrate transaminase (EC 2.6.1.19), encoded by COBRAProtein263.
- N2 Acetyl L ornithine + 2 Oxoglutarate <=> N Acetyl L glutamate 5 semialdehyde + L Glutamate in the cytosol. acetylornithine transaminase (EC 2.6.1.11), encoded by COBRAProtein421.
- N Acetyl L glutamate 5 semialdehyde + NADP+ + Phosphate <=> N Acetyl L glutamyl 5 phosphate + H + Nicotinamide adenine dinucleotide phosphate reduced in the cytosol. N acetyl g glutamyl phosphate reductase (EC 1.2.1.38), encoded by COBRAProtein317 or COBRAProtein318.
- H2O + NADP+ + Succinic semialdehyde => 2 H + Nicotinamide adenine dinucleotide phosphate reduced + Succinate in the cytosol. succinate semialdehyde dehydrogenase NADP (EC 1.2.1.16, 1.2.1.79), encoded by COBRAProtein279.
- H2O + NAD+ + Succinic semialdehyde => 2 H + Nicotinamide adenine dinucleotide reduced + Succinate in the cytosol. succinate semialdehyde dehydrogenase NAD (EC 1.2.1.16, 1.2.1.24), encoded by COBRAProtein279.
- N Acetyl L glutamate + ATP => N Acetyl L glutamyl 5 phosphate + ADP in the cytosol. acetylglutamate kinase (EC 2.7.2.8), encoded by COBRAProtein115 or COBRAProtein629.
- L Aspartate + ATP + L Citrulline => AMP + N omega L Arginino succinate + H + Diphosphate in the cytosol. argininosuccinate synthase (EC 6.3.4.5), encoded by COBRAProtein684.
- N omega L Arginino succinate <=> L Arginine + Fumarate in the cytosol. argininosuccinate lyase (EC 4.3.2.1), encoded by COBRAProtein689.
- 2 ATP + L Glutamine + H2O + Bicarbonate => 2 ADP + Carbamoyl phosphate + L Glutamate + 2 H + Phosphate in the cytosol. carbamoyl phosphate synthase glutamine hydrolysing (EC 6.3.5.5), encoded by (COBRAProtein589 and COBRAProtein588) or (COBRAProtein591 and COBRAProtein590).

Genes: COBRAProtein153, COBRAProtein263, COBRAProtein279, COBRAProtein317, COBRAProtein318, COBRAProtein115, COBRAProtein629, COBRAProtein421, COBRAProtein684, COBRAProtein589, COBRAProtein588, COBRAProtein591, COBRAProtein590, COBRAProtein657, COBRAProtein689

Subsystem: Arginine and proline metabolism